Path2Models BMID000000141683: Zeatin biosynthesis
Organism: Flavobacterium indicum (strain DSM 17447 / CIP 109464 / GPTSA100-9)
1 reaction and 1 gene.
The model assigns no subsystems; reactions are grouped by the KEGG pathway of their KEGG reaction, so a group may be only a fragment of its pathway. Arrows are two-way because the pipeline did not curate directions.

reaction | equation | compartment | EC | gene rule | PMID
delta2-isopentenyl-diphosphate:tRNA isopentenyltransferase | Dimethylallyl diphosphate + polynucleotide <=> diphosphate(3-) + tRNA containing 6-isopentenyladenosine | intracellular | 2.5.1.75, 2.5.1.8 | KQS_05580 | -